Glycerolipid metabolism in Microcystis aeruginosa PCC 7005
Subsystem of Microcystis_aeruginosa_PCC_7005_net_KBase_model (jackmeersman/ComputationalBiologyResearch), a genome-scale metabolic model of Microcystis aeruginosa PCC 7005. It holds 3 reactions and 4 genes.
The model file names no subsystems; reactions are grouped by the subsystem or pathway that their identifiers have in BiGG, VMH, KEGG or MetaCyc, so a group may be only a fragment of its pathway.

reaction | equation | compartment | EC | gene rule | PMID
glycerol NAD 2 oxidoreductase | NAD + Glycerol <=> NADH + H+ + Glycerone | cytosol_0 | 1.1.1.6 | ((kb|g.215702.CDS.171)) or ((kb|g.215702.CDS.171)) | -
Glycerol:NAD+ oxidoreductase | NAD + Glycerol <=> NADH + H+ + D-Glyceraldehyde | cytosol_0 | 1.1.1.-, 1.1.1.1, 1.1.1.21 | kb|g.215702.CDS.4298 or kb|g.215702.CDS.489 | -
D-Glyceraldehyde:NAD+ oxidoreductase | H2O + NAD + D-Glyceraldehyde => NADH + 2 H+ + Glycerate | cytosol_0 | 1.2.1.3 | kb|g.215702.CDS.4937 | -

Genes: kb|g.215702.CDS.171, kb|g.215702.CDS.4298, kb|g.215702.CDS.489, kb|g.215702.CDS.4937